AGORA2 Bacillus cereus MSX D12: Pentose and glucuronate interconversions
Organism: Bacillus cereus MSX D12
15 reactions and 29 genes.

reaction | equation | compartment | EC | gene rule | PMID
L-arabinitol:NADP oxidoreductase | L-arabinitol + NADP+ <-> L-arabinose + H+ + NADPH | cytosol | 1.1.1.21 | II9_RS02490 or II9_RS11515 or II9_RS07510 or II9_RS26615 | -
L-arabinose isomerase | L-arabinose <-> L-Ribulose | cytosol | 5.3.1.4 | II9_RS12150 or II9_RS13325 | -
2-dehydro-3-deoxygluconokinase | 2-Dehydro-3-deoxy-D-gluconate + ATP -> 2-Dehydro-3-deoxy-D-gluconate 6-phosphate + ADP + H+ | cytosol | 2.7.1.178, 2.7.1.45 | II9_RS23640 | -
D ribose aldose ketose isomerase | D-ribose <-> D-ribulose | cytosol | - | II9_RS21170 | -
GDP-L-gulose-epimerase | GDP-L-gulose <-> GDP-L-galactose | cytosol | - | II9_RS01635 | -
GDP-L-galactose phosphorylase | phosphate + GDP-L-galactose <-> D-galactopyranose 1-phosphate + GDP + H+ | cytosol | - | WP_000439308.1 | -
L-Galactono-1,4-lactone:oxygen 3-oxidoreductase | L-Galactono-1,4-lactone + O2 <-> L-ascorbate + Hydrogen peroxide + H+ | cytosol | - | WP_001228066.1 or WP_000860368.1 | -
D-Galactono-1,4-lactone hydroxyacylhydrolase | gamma-D-Galactonolactone + H2O <-> D-Galactonate + H+ | cytosol | - | WP_001254065.1 | -
ATP:D-galacturonate 1-phosphotransferase | ATP + D-Galacturonate <-> ADP + D-Galacturonate 1-phosphate | cytosol | - | WP_000537087.1 or WP_000107742.1 or II9_RS13200 or WP_001080539.1 or II9_RS12965 | -
L-ribulose-5-phosphate 3-epimerase | L-Ribulose 5-phosphate <-> L-Xylulose 5-phosphate | cytosol | 5.1.3.22, 5.-.-.- | 1053222.3.1777_38.peg | -
Rhamnulokinase | ATP + L-xylulose <-> ADP + H+ + L-Xylulose 1-phosphate | cytosol | 2.7.1.5 | II9_RS12555 or WP_000416984.1 | -
UDP galactose:undecaprenyl-phosphate galactose phosphotransferase | Undecaprenyl phosphate + UDP-D-galactose(2-) <-> alpha-D-Galactosyl-diphosphoundecaprenol + UMP | cytosol | - | II9_RS19465 | -
UDP-N-acetyl-D-glucosaminuronate 4-epimerase | UDP-N-acetyl-D-glucosaminouronate <-> UDP-N-acetyl-D-galactosaminuronic acid | cytosol | - | II9_RS01635 | -
UDPglucoseNAD+ oxidoreductase | H2O + 2 NAD+ + UDPglucose <-> 3 H+ + 2 NADH + UDP-D-glucuronate | cytosol | 1.1.1.22 | II9_RS01960 or II9_RS01630 or WP_000276550.1 or II9_RS25250 or WP_033671958.1 | -
xylose isomerase | aldehydo-D-xylose <-> D-xylulose | cytosol | 5.3.1.5 | II9_RS03335 or WP_000103660.1 | -

Genes: II9_RS02490, II9_RS11515, II9_RS07510, II9_RS26615, II9_RS12150, II9_RS13325, II9_RS23640, II9_RS21170, WP_000439308.1, II9_RS01635, WP_001228066.1, WP_000860368.1, WP_001254065.1, WP_000537087.1, WP_000107742.1, II9_RS13200, WP_001080539.1, II9_RS12965, 1053222.3.1777_38.peg, II9_RS12555, WP_000416984.1, II9_RS19465, II9_RS01960, II9_RS01630, WP_000276550.1, II9_RS25250, WP_033671958.1, II9_RS03335, WP_000103660.1